One subsystem of Nostoc-punctiforme (paromita98/RECONSTRUCTION-OF-GENOME-SCALE-METABOLIC-MODEL), a genome-scale metabolic model of Nostoc punctiforme: 5 reactions and 1 gene.

1. (R)-4'-Phosphopantothenate:L-cysteine ligase, EC 6.3.2.5
   CTP + L-Cysteine + 4-phosphopantothenate -> PPi + 2 H+ + CMP + (R)-4'-Phosphopantothenoyl-L-cysteine  (cytosol)
   Genes: NC_010628_1_7488724_7489881

2. N-[(R)-4'-Phosphopantothenoyl]-L-cysteine carboxy-lyase, EC 4.1.1.36
   H+ + (R)-4'-Phosphopantothenoyl-L-cysteine -> CO2 + Phosphopantetheine  (cytosol)
   Genes: NC_010628_1_7488724_7489881

3. ATP:pantetheine-4'-phosphate adenylyltransferase, EC 2.7.7.3
   ATP + Phosphopantetheine <-> PPi + Dephospho-CoA  (cytosol)

4. ATP:dephospho-CoA 3'-phosphotransferase, EC 2.7.1.24
   ATP + Dephospho-CoA -> H+ + ADP + CoA  (cytosol)

5. (R)-4'-Phosphopantothenate:L-cysteine ligase, EC 6.3.2.5
   ATP + L-Cysteine + 4-phosphopantothenate -> PPi + 2 H+ + AMP + (R)-4'-Phosphopantothenoyl-L-cysteine  (cytosol)
   Genes: NC_010628_1_7488724_7489881

Subsystem: coenzyme A biosynthesis I (prokaryotic)